Path2Models BMID000000141370: Benzoxazinoid biosynthesis
Organism: Roseiflexus castenholzii (strain DSM 13941 / HLO8)
1 reaction and 4 genes.
The model assigns no subsystems; reactions are grouped by the KEGG pathway of their KEGG reaction, so a group may be only a fragment of its pathway. Arrows are two-way because the pipeline did not curate directions.

1. (1S,2R)-1-C-(indol-3-yl)glycerol 3-phosphate D-glyceraldehyde-3-phosphate-lyase (MNXR5141_i), EC 4.1.2.8, 4.2.1.20
   indole + D-glyceraldehyde 3-phosphate <=> (1S,2R)-1-C-(indol-3-yl)glycerol 3-phosphate(2-)  (intracellular)
   Genes: Rcas_1948 or MetaCyc_GH89_2183_MONOMER or MetaCyc_GH89_2793_MONOMER or MetaCyc_GH89_1970_MONOMER
   KEGG R02340